EMBL GEMs Anaerostipes hadrus BPB5: genome-scale metabolic model of Anaerostipes hadrus BPB5
Built automatically with CarveMe from the RefSeq genome (Machado et al. 2018, PMID 30192979).

The model has 1196 reactions, 913 metabolites and 618 genes. Metabolites by compartment: cytosol 685, extracellular space 122, periplasm 106.
The model file names no subsystems; reactions are grouped by the subsystem or pathway that their identifiers have in BiGG, VMH, KEGG or MetaCyc, so a group may be only a fragment of its pathway.

Subsystems (reactions, genes):
- Exchange and demand reactions: 125, 0
- Cell Envelope Biosynthesis: 111, 29
- Cofactor and Prosthetic Group Biosynthesis: 98, 82
- Glycerophospholipid metabolism: 93, 15
- Alternate Carbon Metabolism: 82, 84
- Nucleotide Salvage Pathway: 71, 40
- Transport, Inner Membrane: 69, 28
- Transport: 59, 81
- Membrane Lipid Metabolism: 38, 12
- Transport, extracellular: 32, 18
- Purine and Pyrimidine Biosynthesis: 22, 21
- Inorganic Ion Transport and Metabolism: 22, 13
- Transport, Outer Membrane Porin: 20, 0
- Methionine Metabolism: 20, 14
- Tyrosine, Tryptophan, and Phenylalanine Metabolism: 20, 25
- Arginine and proline metabolism: 19, 17
- Glycolysis / Gluconeogenesis: 19, 32
- Reactions with no subsystem: 16, 18
- Valine, leucine, and isoleucine metabolism: 15, 11
- Cysteine Metabolism: 13, 12
- Threonine and Lysine Metabolism: 12, 11
- Histidine metabolism: 11, 11
- Folate Metabolism: 11, 8
- Glycine and Serine Metabolism: 10, 14
- Pyruvate metabolism: 9, 12
- Pentose phosphate pathway: 9, 16
- Citric Acid Cycle: 8, 8
- 4 hydroxyphenylacetate catabolism: 7, 1
- Alanine and Aspartate Metabolism: 7, 8
- Carbohydrates and related molecules: 7, 3
- Amino acids and related molecules: 7, 6
- Methylglyoxal Metabolism: 6, 8
- Lipids: 5, 1
- Nitrogen metabolism: 5, 2
- Transport, Outer Membrane: 5, 0
- Vitamins and Cofactor Biosynthesis: 5, 4
- Murein Recycling: 4, 1
- Pyrimidine metabolism: 4, 4
- Anaplerotic Reactions: 4, 3
- Lysine biosynthesis: 3, 2
- Nucleotide Metabolism: 3, 3
- Oxidative Phosphorylation: 3, 2
- Valine, leucine and isoleucine degradation: 3, 2
- Energy Metabolism: 3, 5
- Starch and sucrose metabolism: 3, 4
- Glutamate metabolism: 3, 3
- Glycine, serine, alanine, and threonine metabolism: 3, 3
- Central Metabolism: 3, 7
- Murein Biosynthesis: 3, 3
- NAD Metabolism: 3, 2
- Amino Acid Metabolism: 3, 4
- Fatty Acid Degradation: 2, 1
- Nucleotides: 2, 3
- Glycerolipid metabolism: 2, 4
- Sulfur metabolism: 2, 0
- ATP-driven transport: 2, 3
- Aromatic Compound degradation: 2, 0
- Butanoate metabolism: 2, 2
- Folate biosynthesis: 2, 2
- Riboflavin metabolism: 2, 3
- Polyprenyl Metabolism: 2, 1
- Fructose and mannose metabolism: 2, 5
- Galactose metabolism: 2, 2
- Glyoxylate and dicarboxylate metabolism: 2, 3
- Biomass and maintenance functions: 2, 3
- Nucleotides and nucleic acids: 2, 1
- Benzoate degradation: 1, 1
- Urea cycle and metabolism of amino groups: 1, 0
- Ubiquinone Biosynthesis: 1, 0
- Coenzymes and prosthetic groups: 1, 1
- Fatty acid synthesis: 1, 0
- Glycine, serine and threonine metabolism: 1, 1
- Purine metabolism: 1, 0
- Secondary transporters: 1, 0
- Phenylacetyl-CoA pathway: 1, 0
- Pyrimidine catabolism: 1, 1
- Fatty Acid Metabolism: 1, 0
- Glyoxylate Metabolism: 1, 1
- Nitrite metabolism: 1, 1
- ICIT transport: 1, 0
- Wood Ljungadhl Pathway: 1, 0
- Nicotinate and nicotinamide metabolism: 1, 1
- Nitrate Reduction Pathway: 1, 0
- Photorespiration/Glyoxylate Degredation: 1, 1
- TCA cycle: 1, 1
- Phenylalanine metabolism: 1, 0
- Respiration: 1, 1
- Pyridoxine Metabolism: 1, 0
- Raffinose Metabolism: 1, 2
- Alanine, aspartate and glutamate metabolism: 1, 1
- Oxidoreduction of electron transfer metabolites: 1, 0
- SUCC transport: 1, 1
- Lipopolysaccharide biosynthesis: 1, 1
- Thiamine metabolism: 1, 1
- Tryptophan metabolism: 1, 1
- Aminosugar metabolism: 1, 0

Biomass reaction Biomass reaction: 0.000215957 10-Formyltetrahydrofolate + 0.497466 L-Alanine + 0.000215957 S-Adenosyl-L-methionine + 0.286451 L-Arginine + 0.233442 L-Asparagine + 0.233442 L-Aspartate + 52.4155 ATP + 0.00504062 Calcium + 0.00504062 Chloride + 0.000557809 Coenzyme A + 9.68419e-05 Co2+ + 0.129292 CTP + 0.000686609 Cu2+ + 0.0886878 L-Cysteine + 0.0253397 DATP + 0.0261638 DCTP + 0.0261638 DGTP + 0.0253397 DTTP + 0.000215957 Flavin adenine dinucleotide oxidized + 0.00650293 Fe2+ + 0.00756142 Fe3+ + 0.254849 L-Glutamine + 0.254849 L-Glutamate + 0.59329 Glycine + 0.208303 GTP + 47.0666 H2O + 0.0917461 L-Histidine + 0.281354 L-Isoleucine + 0.189029 Potassium + 0.436303 L-Leucine + 0.332324 L-Lysine + 0.148832 L-Methionine + 0.00840103 Magnesium + 0.000215957 5,10-Methylenetetrahydrofolate + 0.000669178 Mn2+ + 9.68419e-05 Menaquinol 8 + 0.00177318 Nicotinamide adenine dinucleotide + 0.000432883 Nicotinamide adenine dinucleotide phosphate + 0.179414 L-Phenylalanine + 0.214074 L-Proline + 0.000215957 Pyridoxal 5'-phosphate + 0.000215957 Riboflavin + 0.208977 L-Serine + 0.004201 Sulfate + 0.000215957 5,6,7,8-Tetrahydrofolate + 0.000215957 Thiamine diphosphate + 0.245675 L-Threonine + 0.0550478 L-Tryptophan + 0.133541 L-Tyrosine + 0.0968419 Undecaprenyl-diphospho-N-acetylmuramoyl-(N-acetylglucosamine)-L-ala-D-glu-meso-2,6-diaminopimeloyl-D-ala-D-ala + 0.139553 UTP + 0.409798 L-Valine + 0.000330231 Zinc => 52.2462 ADP + 52.2462 H+ + 52.242 Phosphate + 0.749462 Diphosphate